Galactose metabolism in Chlamydia trachomatis L2b/Canada1
Subsystem of Path2Models BMID000000142154, a genome-scale metabolic model of Chlamydia trachomatis L2b/Canada1. It holds 5 reactions and 2 genes.
The model assigns no subsystems; reactions are grouped by the KEGG pathway of their KEGG reaction, so a group may be only a fragment of its pathway. Arrows are two-way because the pipeline did not curate directions.

1. ATP:D-tagatose-6-phosphate 1-phosphotransferase, EC 2.7.1.11, 2.7.1.144, 2.7.1.145, 2.7.1.56
   H(+) + D-tagatose 1,6-bisphosphate + ADP <=> ATP + D-tagatofuranose 6-phosphate(2-)  (intracellular)
   Genes: L2BCAN1_00208

2. CTP:D-Tagatose 6-phosphate 1-phosphotransferase, EC 2.7.1.11
   2 H(+) + D-tagatose 1,6-bisphosphate + CDP <=> CTP(3-) + D-tagatofuranose 6-phosphate(2-)  (intracellular)
   Genes: L2BCAN1_00208

3. UTP:D-Tagatose 6-phosphate 1-phosphotransferase, EC 2.7.1.11
   2 H(+) + D-tagatose 1,6-bisphosphate + UDP <=> UTP (3-) + D-tagatofuranose 6-phosphate(2-)  (intracellular)
   Genes: L2BCAN1_00208

4. ITP:D-Tagatose 6-phosphate 1-phosphotransferase, EC 2.7.1.11
   2 H(+) + D-tagatose 1,6-bisphosphate + IDP <=> ITP(3-) + D-tagatofuranose 6-phosphate(2-)  (intracellular)
   Genes: L2BCAN1_00208

5. alpha-D-Glucose 1-phosphate 1,6-phosphomutase, EC 5.4.2.10, 5.4.2.2, 5.4.2.5, 5.4.2.6, 5.4.2.8
   alpha-D-glucose 6-phosphate(2-) <=> alpha-D-glucose 1-phosphate(2-)  (intracellular)
   Genes: MetaCyc_GJU4_309_MONOMER

Genes: L2BCAN1_00208, MetaCyc_GJU4_309_MONOMER